Tetrahydrobiopterin metabolism in Shewanella baltica
Subsystem of Shewanella_baltica_S14_bc11_testmultiplegenomes (TheMEMOLab/SalmonMicrobialGenomeAtlas_SMGA), a genome-scale metabolic model of Shewanella baltica. It holds 4 reactions and 3 genes.

1. GTP Cyclohydrolase I, EC 3.5.4.16
   GTP + Water => 7,8-dihydroneopterin 3-triphosphate(4-) + Formate + proton  (cytosol)
   Genes: Shewanella_baltica_S14_bc11__testmultiplegenomes.RAST.CDS.4198

2. Tetrahydrobiopterin-4A-Carbinolamine Dehydratase
   4a-hydroxytetrahydrobiopterin => 6,7-dihydrobiopterin + Water  (cytosol)
   Genes: Shewanella_baltica_S14_bc11__testmultiplegenomes.RAST.CDS.3034

3. 6, 7-Dihydropteridine Reductase, EC 1.5.1.34
   6,7-dihydrobiopterin + proton + Nicotinamide adenine dinucleotide - reduced => Nicotinamide adenine dinucleotide + 5,6,7,8-tetrahydrobiopterin  (cytosol)
   Genes: Shewanella_baltica_S14_bc11__testmultiplegenomes.RAST.CDS.3638

4. NADPH:6, 7-Dihydropteridine Oxidoreductase Ec:1.5.1.34
   6,7-dihydrobiopterin + proton + Nicotinamide adenine dinucleotide phosphate - reduced => Nicotinamide adenine dinucleotide phosphate + 5,6,7,8-tetrahydrobiopterin  (cytosol)
   Genes: Shewanella_baltica_S14_bc11__testmultiplegenomes.RAST.CDS.3638